Riboflavin metabolism in an organism or community that the file does not name
Subsystem of SRR9220433.asm1 (Gibbons-Lab/2021_microbiome_course_data), a genome-scale metabolic model of an organism or community that the file does not name. It holds 3 reactions and 7 genes.
The model file names no subsystems; reactions are grouped by the subsystem or pathway that their identifiers have in BiGG, VMH, KEGG or MetaCyc, so a group may be only a fragment of its pathway.

- FMN C17H19N4O9P + H2O => Phosphate + Riboflavin C17H20N4O6 in the cytosol. Acid phosphatase (FMN) (EC 3.1.3.102, 3.1.3.2), encoded by k141_102_426 or k141_123_48 or k141_59_43 or k141_73_37. Rhea 35587, 35588; KEGG R00548; MetaNetX MNXR95393.
- GTP + 3 H2O => 2 5 Diamino 6 hydroxy 4 5 phosphoribosylamino pyrimidine + Formate + 2 H+ + Diphosphate in the cytosol. GTP cyclohydrolase II, encoded by k141_102_79 or k141_25_114. MetaNetX MNXR100454.
- 2 5 Diamino 6 hydroxy 4 5 phosphoribosylamino pyrimidine + H2O + H+ => 5-Amino-6-(5'-phosphoribosylamino)uracil + Ammonium in the cytosol. Diaminohydroxyphosphoribosylaminopyrimidine deaminase, encoded by k141_123_82. MetaNetX MNXR97430.

Genes: k141_102_426, k141_123_48, k141_59_43, k141_73_37, k141_123_82, k141_102_79, k141_25_114